# Bacterial chemotaxis - Allobosea sp. 685
KEGG pathway bose02030
Organism: Allobosea sp. 685 (Prokaryotes > Bacteria > Alphaproteobacteria > Allobosea)
Projected from a reference pathway through KEGG orthologs, so not all of it need apply to this organism.
Only part of this genome's gene assignments is listed here.
Class: Cellular Processes > Cell motility

Chemotaxis is the process by which cells sense chemical gradients in their environment and then move towards more favorable conditions. In chemotaxis, events at the receptors control autophosphorylation of the CheA histidine kinase, and the phosphohistidine is the substrate for the response regulator CheY, which catalyzes the transfer of the phosphoryl group to a conserved aspartate. The resulting CheY-P can interact with the switch mechanism in the motor. This interaction causes a change in behavior, such as in direction or speed of rotation of flagella.

Interactions and regulation (reference wiring, genes placed by orthology)
Key: -> activation, -| inhibition, => induced expression, =| repressed expression, --- binding, -+- dissociation, ..> indirect effect, -/- lost interaction, ... state change.
RMR04_26880 [cheB] -> RMR04_27400 [mcp] (demethylation, inhibition)
fliN ..> the complex of motA/RMR04_02560 [motA] + RMR04_02565 [motB]/RMR04_03025 [motB]/RMR04_11865 [motB]
D-Ribose -> RMR04_03970 [rbsB]/RMR04_19990 [rbsB]
Dipeptide -> RMR04_03945 [dppA]/RMR04_03950 [dppA]

Genes
fliN (RMR04_03055): flagellar motor switch protein FliN [K02417]
RMR04_02560: MotA\/TolQ\/ExbB proton channel family protein [K02556]
motA (RMR04_03070): (GenBank) flagellar motor stator protein MotA [K02556]
motA (RMR04_11870): (GenBank) flagellar motor stator protein MotA [K02556]
RMR04_02565: flagellar motor protein MotB [K02557]
RMR04_03025: MotB family protein [K02557]
RMR04_11865: flagellar motor protein MotB [K02557]
RMR04_27400: methyl-accepting chemotaxis protein [K03406]
RMR04_26880: chemotaxis response regulator protein-glutamate methylesterase [K03412; EC 3.1.1.61, 3.5.1.44]
RMR04_03970: substrate-binding domain-containing protein [K10439]
RMR04_19990: sugar ABC transporter substrate-binding protein [K10439]
RMR04_03945: ABC transporter substrate-binding protein [K12368]
RMR04_03950: ABC transporter substrate-binding protein [K12368]
